One subsystem of iECSP_1301 (pascalaldo/bigg_models_data), a genome-scale metabolic model of an organism or community that the file does not name: 22 reactions and 23 genes.

- L-Alanine + ATP + tRNA(Ala) => Diphosphate + L-Alanyl-tRNA(Ala) + AMP in the cytosol. Alanyl-tRNA synthetase (EC 6.1.1.7), encoded by ECSP_3644.
- ATP + tRNA(Arg) + L-Arginine => Diphosphate + L-Arginyl-tRNA(Arg) + AMP in the cytosol. Arginyl-tRNA synthetase (EC 6.1.1.19), encoded by ECSP_2450.
- ATP + tRNA(Asn) + L-Asparagine => L-Asparaginyl-tRNA(Asn) + Diphosphate + AMP in the cytosol. Asparaginyl-tRNA synthetase (EC 6.1.1.22), encoded by ECSP_1035.
- tRNA(Asp) + ATP + L-Aspartate => L-Aspartyl-tRNA(Asp) + Diphosphate + AMP in the cytosol. Aspartyl-tRNA synthetase (EC 6.1.1.12, 6.1.1.23), encoded by ECSP_2440.
- ATP + L-Cysteine + tRNA(Cys) => Diphosphate + AMP + L-Cysteinyl-tRNA(Cys) in the cytosol. Cysteinyl-tRNA synthetase (EC 6.1.1.15, 6.1.1.16), encoded by ECSP_0600.
- ATP + L-Glutamine + tRNA(Gln) => Diphosphate + L-Glutaminyl-tRNA(Gln) + AMP in the cytosol. Glutaminyl-tRNA synthetase (EC 6.1.1.18), encoded by ECSP_0727.
- ATP + tRNA(Gly) + Glycine => Diphosphate + AMP + Glycyl-tRNA(Gly) in the cytosol. Glycyl-tRNA synthetase (EC 6.1.1.14), encoded by ECSP_4554 and ECSP_4555.
- ATP + tRNA(His) + L-Histidine => Diphosphate + L-Histidyl-tRNA(His) + AMP in the cytosol. Histidyl-tRNA synthetase (EC 6.1.1.21), encoded by ECSP_3454.
- ATP + tRNA(Ile) + L-Isoleucine => Diphosphate + L-Isoleucyl-tRNA(Ile) + AMP in the cytosol. Isoleucyl-tRNA synthetase (EC 6.1.1.5), encoded by ECSP_0027.
- L-Leucine + ATP + tRNA(Leu) => Diphosphate + AMP + L-Leucyl-tRNA(Leu) in the cytosol. Leucyl-tRNA synthetase (EC 6.1.1.4), encoded by ECSP_0695.
- ATP + tRNA(Lys) + L-Lysine => L-Lysine-tRNA (Lys) + Diphosphate + AMP in the cytosol. Lysyl-tRNA synthetase (EC 6.1.1.6), encoded by ECSP_3859.
- ATP + tRNA(Met) + L-Methionine => Diphosphate + AMP + L-Methionyl-tRNA (Met) in the cytosol. Methionyl-tRNA synthetase (EC 6.1.1.10), encoded by ECSP_2913.
- 10-Formyltetrahydrofolate + L-Methionyl-tRNA (Met) => 5,6,7,8-Tetrahydrofolate + H+ + N-Formylmethionyl-tRNA in the cytosol. Methionyl-tRNA formyltransferase (EC 2.1.2.9), encoded by ECSP_4258.
- L-Phenylalanine + ATP + tRNA(Phe) => Diphosphate + L-Phenylalanyl-tRNA(Phe) + AMP in the cytosol. Phenylalanyl-tRNA synthetase (EC 6.1.1.20), encoded by ECSP_2280 and ECSP_2281.
- ATP + tRNA(Pro) + L-Proline => Diphosphate + AMP + L-Prolyl-tRNA(Pro) in the cytosol. Prolyl-tRNA synthetase (EC 6.1.1.15), encoded by ECSP_0193.
- ATP + L-Serine + tRNA(Ser) => Diphosphate + AMP + L-Seryl-tRNA(Ser) in the cytosol. Seryl-tRNA synthetase (EC 6.1.1.11), encoded by ECSP_0998.
- ATP + tRNA(SeCys) + L-Serine => L-Seryl-tRNA(Sec) + Diphosphate + AMP in the cytosol. Seryl-tRNA synthetase (selenocystein) (EC 6.1.1.11), encoded by ECSP_0998.
- Selenophosphate + L-Seryl-tRNA(Sec) => Phosphate + L-Selenocysteinyl-tRNA(Sec) + H+ in the cytosol. selenocysteine synthase (EC 2.9.1.1), encoded by ECSP_4584.
- L-Threonine + ATP + tRNA(Thr) => Diphosphate + L-Threonyl-tRNA(Thr) + AMP in the cytosol. Threonyl-tRNA synthetase (EC 6.1.1.3), encoded by ECSP_2286.
- ATP + L-Tryptophan + tRNA(Trp) => L-Tryptophanyl-tRNA(Trp) + Diphosphate + AMP in the cytosol. Tryptophanyl-tRNA synthetase (EC 6.1.1.2), encoded by ECSP_4333.
- L-Tyrosine + ATP + tRNA(Tyr) => Diphosphate + AMP + L-Tyrosyl-tRNA(Tyr) in the cytosol. tyrosyl-tRNA synthetase (EC 6.1.1.1), encoded by ECSP_2202.
- ATP + L-Valine + tRNA(Val) => Diphosphate + AMP + L-Valyl-tRNA(Val) in the cytosol. Valyl-tRNA synthetase (EC 6.1.1.9), encoded by ECSP_5359.

Genes: ECSP_3644, ECSP_2450, ECSP_1035, ECSP_2440, ECSP_0600, ECSP_4258, ECSP_0727, ECSP_4554, ECSP_4555, ECSP_3454, ECSP_0027, ECSP_0695, ECSP_3859, ECSP_2913, ECSP_2280, ECSP_2281, ECSP_0193, ECSP_4584, ECSP_0998, ECSP_2286, ECSP_4333, ECSP_2202, ECSP_5359

Subsystem: tRNA Charging